2702.194 (emmamglass/Gardnerella_Pangenome): Folate biosynthesis
Organism: Gardnerella vaginalis
11 reactions and 6 genes.
The model file names no subsystems; reactions are grouped by the subsystem or pathway that their identifiers have in BiGG, VMH, KEGG or MetaCyc, so a group may be only a fragment of its pathway.
The model names genes by KEGG entries, such as tmc:LMI_0676. These are probably homologs, not this organism's own genes.

reaction | equation | compartment | EC | gene rule | PMID
7-Aminomethyl-7-Carbaguanine:Nadp+ Oxidoreductase | 2 NADP + Base Q ⇌ 7-Cyano-7-deazaguanine + 2 NADPH + 3 H+ | cytosol | 1.7.1.13 | tmc:LMI_0676 | -
Aminodeoxychorismate Synthase | L-Glutamine + Chorismate ⇌ ADC + L-Glutamate | cytosol | 2.6.1.85 | hco:LOKO_02855 or rha:RHA1_ro06665 | -
Folylpolyglutamate synthase | ATP + L-Glutamate + Tetrahydrofolate ⇌ THF-L-glutamate + ADP + Phosphate + H+ | cytosol | 6.3.2.17 | gvg:HMPREF0421_21186 | -
Tetrahydrofolyl-[Glu](n):L-glutamate gamma-ligase (ADP-forming) | ATP + L-Glutamate ⇌ ADP + Phosphate + THF-L-glutamate | cytosol | 6.3.2.17 | gvg:HMPREF0421_21186 | -
7,8-dihydrofolate synthetase | Dihydropteroate + ATP + L-Glutamate → Dihydrofolate + ADP + Phosphate + H+ | cytosol | 6.3.2.12, 6.3.2.17 | gvg:HMPREF0421_21186 | -
Gtp 8,9-Hydrolase | H2O + GTP → Formamidopyrimidine nucleoside triphosphate + H+ | cytosol | 3.5.4.16 | ful:C4N20_06915 | -
Formamidopyrimidine Nucleoside Triphosphate Amidohydrolase | H2O + Formamidopyrimidine nucleoside triphosphate ⇌ 2,5-Diaminopyrimidine nucleoside triphosphate + Formate + H+ | cytosol | 3.5.4.16 | ful:C4N20_06915 | -
2,5-Diaminopyrimidine Nucleoside Triphosphate Mutase | 2,5-Diaminopyrimidine nucleoside triphosphate ⇌ 2,5-Diamino-6-(5'-triphosphoryl-3',4'-trihydroxy-2'-oxopentyl)- amino-4-oxopyrimidine | cytosol | 3.5.4.16 | ful:C4N20_06915 | -
2-Amino-4-Hydroxy-6-(Erythro-1,2,3-Trihydroxypropyl) Dihydropteridine Triphosphate Hydrolase | 2,5-Diamino-6-(5'-triphosphoryl-3',4'-trihydroxy-2'-oxopentyl)- amino-4-oxopyrimidine → 7,8-Dihydroneopterin 3'-triphosphate + H2O | cytosol | 3.5.4.16 | ful:C4N20_06915 | -
Dihydroneopterin Aldolase | Dihydroneopterin ⇌ Glycolaldehyde + 6-hydroxymethyl dihydropterin | cytosol | 4.1.2.25 | gvg:HMPREF0421_20443 | -
2-amino-4-hydroxy-6-hydroxymethyldihydropteridine diphosphokinase | 6-hydroxymethyl dihydropterin + ATP ⇌ 2-Amino-4-hydroxy-6-hydroxymethyl-7-8-dihydropteridinediphosphate + AMP + 2 H+ | cytosol | 2.7.6.3 | gvg:HMPREF0421_20443 | -

Genes: tmc:LMI_0676, gvg:HMPREF0421_21186, hco:LOKO_02855, rha:RHA1_ro06665, ful:C4N20_06915, gvg:HMPREF0421_20443